A KEGG organism pathway
Organism: Erwinia rhapontici (Prokaryotes > Bacteria > Enterobacteria > Erwinia) (part 7 of 8)
Projected from a reference pathway through KEGG orthologs, so not all of it need apply to this organism.

Further reactions
* Links Ubiquinol and Ubiquinone. 2 Ubiquinol + Oxygen + 8 H+ <=> 2 Ubiquinone + 2 H2O + 8 H+ (R11335, EC 7.1.1.3). Catalysed by cytochrome o ubiquinol oxidase subunit II: cyoA (LJN55_05105); cytochrome o ubiquinol oxidase subunit I: cyoB (LJN55_05100).
* meso-2,6-Diaminoheptanedioate <=> UDP-N-acetylmuramoyl-L-alanyl-gamma-D-glutamyl-meso-2,6-diaminopimelate. ATP + UDP-N-acetylmuramoyl-L-alanyl-D-glutamate + meso-2,6-Diaminoheptanedioate <=> ADP + Orthophosphate + UDP-N-acetylmuramoyl-L-alanyl-gamma-D-glutamyl-meso-2,6-diaminopimelate (R02788, EC 6.3.2.13). Catalysed by UDP-N-acetylmuramoyl-L-alanyl-D-glutamate--2,6-diaminopimelate ligase: murE (LJN55_19405).
* UDP-N-acetylmuramoyl-L-alanyl-gamma-D-glutamyl-meso-2,6-diaminopimelate <=> UDP-N-acetylmuramoyl-L-alanyl-D-glutamyl-6-carboxy-L-lysyl-D-alanyl-D-alanine. ATP + UDP-N-acetylmuramoyl-L-alanyl-gamma-D-glutamyl-meso-2,6-diaminopimelate + D-Alanyl-D-alanine <=> ADP + Orthophosphate + UDP-N-acetylmuramoyl-L-alanyl-D-glutamyl-6-carboxy-L-lysyl-D-alanyl-D-alanine (R04617, EC 6.3.2.10). Catalysed by UDP-N-acetylmuramoyl-tripeptide--D-alanyl-D-alanine ligase: murF (LJN55_19400).
* UDP-N-acetylmuramoyl-L-alanyl-D-glutamyl-6-carboxy-L-lysyl-D-alanyl-D-alanine <=> Undecaprenyl-diphospho-N-acetylmuramoyl-L-alanyl-D-glutamyl-meso-2,6-diaminopimeloyl-D-alanyl-D-alanine. UDP-N-acetylmuramoyl-L-alanyl-D-glutamyl-6-carboxy-L-lysyl-D-alanyl-D-alanine + di-trans,poly-cis-Undecaprenyl phosphate <=> UMP + Undecaprenyl-diphospho-N-acetylmuramoyl-L-alanyl-D-glutamyl-meso-2,6-diaminopimeloyl-D-alanyl-D-alanine (R05630, EC 2.7.8.13). Catalysed by phospho-N-acetylmuramoyl-pentapeptide-transferase: mraY (LJN55_19395).
* Undecaprenyl-diphospho-N-acetylmuramoyl-L-alanyl-D-glutamyl-meso-2,6-diaminopimeloyl-D-alanyl-D-alanine <=> Undecaprenyl-diphospho-N-acetylmuramoyl-(N-acetylglucosamine)-L-alanyl-D-glutamyl-meso-2,6-diaminopimeloyl-D-alanyl-D-alanine. Undecaprenyl-diphospho-N-acetylmuramoyl-L-alanyl-D-glutamyl-meso-2,6-diaminopimeloyl-D-alanyl-D-alanine + UDP-N-acetyl-alpha-D-glucosamine <=> Undecaprenyl-diphospho-N-acetylmuramoyl-(N-acetylglucosamine)-L-alanyl-D-glutamyl-meso-2,6-diaminopimeloyl-D-alanyl-D-alanine + UDP (R05032, EC 2.4.1.227). Catalysed by UDP-N-acetylglucosamine--N-acetylmuramyl-(pentapeptide) pyrophosphoryl-undecaprenol N-acetylglucosamine transferase: murG (LJN55_19380).
* UDP-glucose <=> D-Glucose 1-phosphate. UDP-glucose + H2O <=> UMP + D-Glucose 1-phosphate (R00287, EC 3.6.1.9). Catalysed by nucleoside triphosphate diphosphatase: mazG.
* alpha,alpha-Trehalose <=> D-Glucose. alpha,alpha-Trehalose + H2O <=> 2 D-Glucose (R00010, EC 3.2.1.28). Catalysed by alpha,alpha-trehalase: treA (LJN55_09810), treF (LJN55_21065).
* UDP-glucose <=> alpha,alpha'-Trehalose 6-phosphate. UDP-glucose + alpha-D-Glucose 6-phosphate <=> UDP + alpha,alpha'-Trehalose 6-phosphate (R02737, EC 2.4.1.15). Catalysed by trehalose 6-phosphate synthase: otsA (LJN55_13535).
* alpha,alpha'-Trehalose 6-phosphate <=> alpha,alpha-Trehalose. alpha,alpha'-Trehalose 6-phosphate + H2O <=> alpha,alpha-Trehalose + Orthophosphate (R02778, EC 3.1.3.12). Catalysed by trehalose 6-phosphate phosphatase: otsB (LJN55_13540).
* UDP-glucose <=> Cellulose. UDP-glucose + Cellulose <=> UDP + Cellulose (R02889, EC 2.4.1.12). Catalysed by cellulose synthase (UDP-forming): bcsA (LJN55_00555), bcsA (LJN55_00605).
* Cellobiose <=> D-Glucose. Cellobiose + H2O <=> 2 D-Glucose (R00306, EC 3.2.1.21). Catalysed by beta-glucosidase: bglX.
* Cellodextrin <=> Cellobiose. Cellodextrin + (n-2) H2O <=> (n-2) D-Glucose + Cellobiose (R02887, EC 3.2.1.21). Catalysed by beta-glucosidase: bglX.
* beta-D-Glucoside <=> D-Glucose. beta-D-Glucoside + H2O <=> D-Glucose + ROH (R03527, EC 3.2.1.21). Catalysed by beta-glucosidase: bglX.
* D-Glucuronolactone <=> D-Glucarate. D-Glucuronolactone + NAD+ + 2 H2O <=> D-Glucarate + NADH + H+ (R02957, EC 1.2.1.3). Catalysed by aldehyde dehydrogenase (NAD+): LJN55_09530.
* 3-Dehydro-L-gulonate <=> (4R,5S)-4,5,6-Trihydroxy-2,3-dioxohexanoate. 3-Dehydro-L-gulonate + NAD+ <=> (4R,5S)-4,5,6-Trihydroxy-2,3-dioxohexanoate + NADH + H+ (R02637, EC 1.1.1.130). Catalysed by 3-dehydro-L-gulonate 2-dehydrogenase: yiaK (LJN55_21155).
* 3-Dehydro-L-gulonate <=> (4R,5S)-4,5,6-Trihydroxy-2,3-dioxohexanoate. 3-Dehydro-L-gulonate + NADP+ <=> (4R,5S)-4,5,6-Trihydroxy-2,3-dioxohexanoate + NADPH + H+ (R02639, EC 1.1.1.130). Catalysed by 3-dehydro-L-gulonate 2-dehydrogenase: yiaK.
* 3-Dehydro-L-gulonate <=> 3-Dehydro-L-gulonate 6-phosphate. 3-Dehydro-L-gulonate + ATP <=> 3-Dehydro-L-gulonate 6-phosphate + ADP (R07127, EC 2.7.1.53). Catalysed by L-xylulokinase: LJN55_21170.
* L-Xylulose <=> L-Xylulose 5-phosphate. ATP + L-Xylulose <=> ADP + L-Xylulose 5-phosphate (R01901, EC 2.7.1.53). Catalysed by L-xylulokinase: LJN55_21170.
* L-Xylulose <=> L-Xylulose 1-phosphate. ATP + L-Xylulose <=> ADP + L-Xylulose 1-phosphate (R01902, EC 2.7.1.5). Catalysed by rhamnulokinase: rhaB (LJN55_12310).
* L-Xylulose 1-phosphate <=> Glycolaldehyde. L-Xylulose 1-phosphate <=> Glycerone phosphate + Glycolaldehyde (R01785, EC 4.1.2.19). Catalysed by rhamnulose-1-phosphate aldolase: rhaD (LJN55_12300).
* L-Arabinose <=> L-Ribulose (R01761, EC 5.3.1.4). Catalysed by L-arabinose isomerase: araA (LJN55_10805).
* O-Succinyl-L-homoserine <=> 2-Oxobutanoate. O-Succinyl-L-homoserine + H2O <=> 2-Oxobutanoate + Succinate + Ammonia (R00999, EC 2.5.1.48). Catalysed by cystathionine gamma-synthase: metB.
* O-Succinyl-L-homoserine <=> L-Homocysteine. O-Succinyl-L-homoserine + Hydrogen sulfide <=> L-Homocysteine + Succinate (R01288, EC 2.5.1.48). Catalysed by cystathionine gamma-synthase: metB.
* Indole-3-acetaldehyde <=> Indole-3-acetate. Indole-3-acetaldehyde + NAD+ + H2O <=> Indole-3-acetate + NADH + H+ (R02678, EC 1.2.1.3). Catalysed by aldehyde dehydrogenase (NAD+): LJN55_09530.
* (Indol-3-yl)acetamide <=> Indole-3-acetate. (Indol-3-yl)acetamide + H2O <=> Indole-3-acetate + Ammonia (R03096, EC 3.5.1.4). Catalysed by amidase: LJN55_03845.
* 3-Indoleacetonitrile <=> Indole-3-acetate. 3-Indoleacetonitrile + 2 H2O <=> Indole-3-acetate + Ammonia (R03093, EC 3.5.5.1). Catalysed by nitrilase: LJN55_20480.
* 3-Hydroxyanthranilate <=> Cinnavalininate. 2 3-Hydroxyanthranilate + 4 Oxygen <=> Cinnavalininate + 2 Superoxide + 2 Hydrogen peroxide + 2 H+ (R02670, EC 1.11.1.21). Catalysed by catalase-peroxidase: katG.
* Nicotinate D-ribonucleotide <=> Nicotinate. Nicotinate D-ribonucleotide + Diphosphate + ADP + Orthophosphate <=> Nicotinate + 5-Phospho-alpha-D-ribose 1-diphosphate + ATP + H2O + H+ (R01724, EC 6.3.4.21). Catalysed by nicotinate phosphoribosyltransferase: pncB (LJN55_07600).
* Nicotinate <=> Nicotinamide. Nicotinamide + H2O <=> Nicotinate + Ammonia (R01268, EC 3.5.1.19). Catalysed by nicotinamidase/pyrazinamidase: pncA (LJN55_12955).
* Nicotinate D-ribonucleotide <=> Deamino-NAD+. Deamino-NAD+ + H2O <=> AMP + Nicotinate D-ribonucleotide (R03004, EC 3.6.1.22, 3.6.1.9). Catalysed by NAD+ diphosphatase: nudC (LJN55_21685); nucleoside triphosphate diphosphatase: mazG.
* Nicotinate D-ribonucleotide <=> Nicotinate D-ribonucleoside. Nicotinate D-ribonucleotide + H2O <=> Nicotinate D-ribonucleoside + Orthophosphate (R03346, EC 3.1.3.5). Catalysed by 5'/3'-nucleotidase: surE; 5'-nucleotidase / UDP-sugar diphosphatase: ushA.
* Nicotinate D-ribonucleoside <=> Nicotinate. Nicotinate D-ribonucleoside + Orthophosphate <=> Nicotinate + alpha-D-Ribose 1-phosphate + H+ (R02295, EC 2.4.2.1). Catalysed by purine-nucleoside phosphorylase: deoD.
* NAD+ <=> NADP+. ATP + NAD+ <=> ADP + NADP+ (R00104, EC 2.7.1.23). Catalysed by NAD+ kinase: nadK (LJN55_17550).
* NAD+ <=> NADP+. NADPH + NAD+ <=> NADP+ + NADH (R00112, EC 1.6.1.1). Catalysed by NAD(P) transhydrogenase: sthA (LJN55_22315).
* NAD+ <=> Nicotinamide. NAD+ + Histone N6-acetyl-L-lysine + H2O <=> Nicotinamide + Histone-L-lysine + O-Acetyl-ADP-ribose + H+ (R10633, EC 2.3.1.286). Catalysed by NAD-dependent protein deacetylase/lipoamidase: cobB (LJN55_08645).
* NAD+ <=> Nicotinamide. NAD+ + Protein N6-acetyl-L-lysine + H2O <=> Nicotinamide + Protein lysine + O-Acetyl-ADP-ribose + H+ (R10634, EC 2.3.1.286). Catalysed by NAD-dependent protein deacetylase/lipoamidase: cobB.
* NAD+ <=> NADP+. NADPH + NAD+ + H+ <=> NADP+ + NADH + H+ (R13176, EC 7.1.1.1). Catalysed by proton-translocating NAD(P)+ transhydrogenase subunit alpha: pntA (LJN55_12540); proton-translocating NAD(P)+ transhydrogenase subunit beta: pntB (LJN55_12535).
* dGDP <=> dGTP. dGTP + Pyruvate <=> dGDP + Phosphoenolpyruvate (R01858, EC 2.7.1.40). Catalysed by pyruvate kinase: pyk, pykF.
* dGDP <=> dGMP. ATP + dGMP <=> ADP + dGDP (R02090, EC 2.7.4.8). Catalysed by guanylate kinase: gmk.
* dCDP <=> dCMP. ATP + dCMP <=> ADP + dCDP (R01665, EC 2.7.4.25). Catalysed by CMP/dCMP kinase: cmk.
* L-Alanine <=> D-Alanine (R00401, EC 5.1.1.1). Catalysed by alanine racemase: dadX (LJN55_13015).
* Formate <=> CO2. Formate + NAD+ <=> H+ + CO2 + NADH (R00519, EC 1.17.1.9). Catalysed by formate dehydrogenase major subunit: fdnG (LJN55_00145); formate dehydrogenase iron-sulfur subunit: fdxH (LJN55_00140); formate dehydrogenase subunit gamma: fdoI (LJN55_00135).
* 4-Guanidinobutanamide <=> 4-Guanidinobutanoate. 4-Guanidinobutanamide + H2O <=> 4-Guanidinobutanoate + Ammonia (R03180, EC 3.5.1.4). Catalysed by amidase: LJN55_03845.
* Indole <=> L-Tryptophan. L-Serine + Indole <=> L-Tryptophan + H2O (R00674, EC 4.2.1.20). Catalysed by tryptophan synthase alpha chain: trpA; tryptophan synthase beta chain: trpB.
* Pyridoxal phosphate <=> Pyridoxamine phosphate. Pyridoxamine phosphate + H2O + Oxygen <=> Pyridoxal phosphate + Ammonia + Hydrogen peroxide (R00277, EC 1.4.3.5). Catalysed by pyridoxamine 5'-phosphate oxidase: pdxH.
* Pyridoxamine phosphate <=> Pyridoxamine. ATP + Pyridoxamine <=> ADP + Pyridoxamine phosphate (R02493, EC 2.7.1.35). Catalysed by pyridoxine kinase: pdxY.
* D-Gluconic acid <=> D-Glucono-1,5-lactone. D-Glucono-1,5-lactone + H2O <=> D-Gluconic acid (R01519, EC 3.1.1.17). Catalysed by gluconolactonase: LJN55_21150.
* D-Gluconic acid <=> 6-Phospho-D-gluconate. ATP + D-Gluconic acid <=> ADP + 6-Phospho-D-gluconate (R01737, EC 2.7.1.12). Catalysed by gluconokinase: gntK (LJN55_01615).
* 2-Dehydro-3-deoxy-D-gluconate <=> (4S)-4,6-Dihydroxy-2,5-dioxohexanoate. 2-Dehydro-3-deoxy-D-gluconate + NAD+ <=> (4S)-4,6-Dihydroxy-2,5-dioxohexanoate + NADH + H+ (R01542, EC 1.1.1.127). Catalysed by 2-dehydro-3-deoxy-D-gluconate 5-dehydrogenase: kduD (LJN55_00430), kduD (LJN55_10320).
* O-Phospho-L-serine <=> L-Cysteine. O-Phospho-L-serine + Hydrogen sulfide <=> L-Cysteine + Orthophosphate (R07274, EC 2.5.1.47). Catalysed by cysteine synthase: LJN55_09290, cysK.
* Thiamine <=> 5-(2-Hydroxyethyl)-4-methylthiazole + 4-Amino-5-hydroxymethyl-2-methylpyrimidine. Thiamine + H2O <=> 4-Amino-5-hydroxymethyl-2-methylpyrimidine + 5-(2-Hydroxyethyl)-4-methylthiazole + H+ (R02133, EC 3.5.99.2). Catalysed by thiaminase (transcriptional activator TenA): LJN55_08730.
* Thiamine <=> Thiamin monophosphate. ATP + Thiamine <=> ADP + Thiamin monophosphate (R02134, EC 2.7.1.89). Catalysed by thiamine kinase: thiK (LJN55_08440).
* 4-Amino-5-aminomethyl-2-methylpyrimidine <=> 4-Amino-5-hydroxymethyl-2-methylpyrimidine. 4-Amino-5-aminomethyl-2-methylpyrimidine + H2O <=> 4-Amino-5-hydroxymethyl-2-methylpyrimidine + Ammonia (R09993, EC 3.5.99.2). Catalysed by thiaminase (transcriptional activator TenA): LJN55_08730.
* Thymine <=> Thymidine. Thymidine + Orthophosphate <=> Thymine + 2-Deoxy-D-ribose 1-phosphate (R01570, EC 2.4.2.2, 2.4.2.4). Catalysed by thymidine phosphorylase: deoA (LJN55_19920); purine/pyrimidine-nucleoside phosphorylase: ppnP.
* Thymidine <=> dTMP. ATP + Thymidine <=> ADP + dTMP (R01567, EC 2.7.1.21). Catalysed by thymidine kinase: tdk (LJN55_12860).
* dTTP <=> dTMP. dTTP + H2O <=> dTMP + Diphosphate (R11323, EC 3.6.1.9, 3.6.1.-). Catalysed by nucleoside triphosphate diphosphatase: mazG; nucleoside triphosphate pyrophosphatase: LJN55_02375.
* dTMP <=> Thymine. dTMP + H2O <=> Thymine + 2-Deoxy-D-ribose 1-phosphate (R12956, EC 3.2.2.10). Catalysed by pyrimidine/purine-5'-nucleotide nucleosidase: ppnN.
* Thymidine <=> dTMP. dTMP + H2O <=> Thymidine + Orthophosphate (R01569, EC 3.1.3.5, 3.1.3.89, 3.1.3.-). Catalysed by 5'/3'-nucleotidase: surE; 5'-deoxynucleotidase: yfbR; pyrimidine 5'-nucleotidase: yjjG; 5'-nucleotidase / UDP-sugar diphosphatase: ushA.
* 7,8-Diaminononanoate <=> 8-Amino-7-(carboxyamino)nonanoate. 7,8-Diaminononanoate + CO2 <=> 8-Amino-7-(carboxyamino)nonanoate (R12933, EC 6.3.3.3). Catalysed by dethiobiotin synthetase: bioD.
* 3-Hydroxypimeloyl-CoA <=> 3-Oxopimeloyl-CoA. 3-Hydroxypimeloyl-CoA + NAD+ <=> 3-Oxopimeloyl-CoA + NADH + H+ (R05305, EC 1.1.1.35). Catalysed by 3-hydroxyacyl-CoA dehydrogenase / enoyl-CoA hydratase / 3-hydroxybutyryl-CoA epimerase: fadJ; 3-hydroxyacyl-CoA dehydrogenase / enoyl-CoA hydratase / 3-hydroxybutyryl-CoA epimerase / enoyl-CoA isomerase: fadB.
* 3-Oxopimeloyl-CoA <=> Glutaryl-CoA. 3-Oxopimeloyl-CoA + CoA <=> Glutaryl-CoA + Acetyl-CoA (R05586, EC 2.3.1.16). Catalysed by acetyl-CoA acyltransferase: fadI, fadA.
* Biotin <=> Biotinyl-5'-AMP. ATP + Biotin <=> Diphosphate + Biotinyl-5'-AMP (R01074, EC 6.3.4.15). Catalysed by BirA family transcriptional regulator, biotin operon repressor / biotin---[acetyl-CoA-carboxylase] ligase: birA (LJN55_21795).
* Biotinyl-5'-AMP <=> Holo-[carboxylase]. Biotinyl-5'-AMP + Apo-[carboxylase] <=> AMP + Holo-[carboxylase] (R05145, EC 6.3.4.15). Catalysed by BirA family transcriptional regulator, biotin operon repressor / biotin---[acetyl-CoA-carboxylase] ligase: birA.
* (S)-Allantoin <=> (R)(-)-Allantoin (R03925, EC 5.1.99.3). Catalysed by allantoin racemase: hpxA (LJN55_04410).
* Allantoate <=> (S)-Ureidoglycine. Allantoate + H2O <=> (S)-Ureidoglycine + Ammonia + CO2 (R02423, EC 3.5.3.9). Catalysed by allantoate deiminase: hpxK (LJN55_04470).
* Urea <=> Urea-1-carboxylate. ATP + Urea + HCO3- <=> ADP + Orthophosphate + Urea-1-carboxylate (R00774, EC 6.3.4.6). Catalysed by urea/guanidine carboxylase: uca (LJN55_11840), uca (LJN55_19820).
* Urea-1-carboxylate <=> CO2. Urea-1-carboxylate + H2O <=> 2 CO2 + 2 Ammonia (R00005, EC 3.5.1.54). Catalysed by allophanate hydrolase: atzF (LJN55_19815).
* Starch <=> Dextrin. Starch <=> Dextrin + Maltose (R02112, EC 3.2.1.1). Catalysed by alpha-amylase: amyA (LJN55_13775).
* Maltodextrin <=> Maltose. Maltodextrin + H2O <=> Maltose (R11262, EC 3.2.1.1). Catalysed by alpha-amylase: amyA.
* Maltose <=> D-Glucose. Amylose + n D-Glucose <=> n Maltose (R05196, EC 2.4.1.25). Catalysed by 4-alpha-glucanotransferase: malQ.
* Tetrahydrobiopterin <=> 7,8-Dihydrobiopterin. Tetrahydrobiopterin + NADP+ <=> 7,8-Dihydrobiopterin + NADPH + H+ (R11765, EC 1.5.1.3). Catalysed by dihydrofolate reductase: folA.
* O-Acetyl-L-serine <=> S-Sulfo-L-cysteine. O-Acetyl-L-serine + Thiosulfate <=> S-Sulfo-L-cysteine + Acetate (R03132, EC 2.5.1.144). Catalysed by S-sulfo-L-cysteine synthase (O-acetyl-L-serine-dependent): cysM (LJN55_16880).
* Naringenin <=> Naringenin 7-O-beta-D-glucoside. Naringenin 7-O-beta-D-glucoside + H2O <=> Naringenin + beta-D-Glucose (R13081, EC 3.2.1.21). Catalysed by beta-glucosidase: bglX.
* L-2,4-Diaminobutanoate <=> 1,3-Diaminopropane. L-2,4-Diaminobutanoate <=> 1,3-Diaminopropane + CO2 (R07650, EC 4.1.1.86). Catalysed by L-2,4-diaminobutyrate decarboxylase: LJN55_03335.
* (S)-4-Hydroxymandelonitrile <=> Dhurrin. Dhurrin + H2O <=> (S)-4-Hydroxymandelonitrile + beta-D-Glucose (R10035, EC 3.2.1.21). Catalysed by beta-glucosidase: bglX.
* 3-Dehydrosphinganine <=> Oxidized ceramide. 3-Dehydrosphinganine + Acyl-CoA <=> Oxidized ceramide + CoA (R13552, EC 2.3.1.-). Catalysed by bacterial ceramide synthase: LJN55_09985.
* Reduced FMN <=> FMN. Reduced FMN + NADP+ <=> FMN + NADPH + H+ (R05706, EC 1.5.1.38). Catalysed by FMN reductase: ssuE.
* S-(Hydroxymethyl)glutathione <=> S-Formylglutathione. S-(Hydroxymethyl)glutathione + NAD+ <=> S-Formylglutathione + NADH + H+ (R06983, EC 1.1.1.284). Catalysed by S-(hydroxymethyl)glutathione dehydrogenase / alcohol dehydrogenase: LJN55_15515.
* S-Formylglutathione <=> Formate. S-Formylglutathione + H2O <=> Formate + Glutathione (R00527, EC 3.1.2.12). Catalysed by S-formylglutathione hydrolase: fghA (LJN55_15520).
* Molybdoenzyme molybdenum cofactor <=> Guanylyl molybdenum cofactor. Molybdoenzyme molybdenum cofactor + GTP <=> Guanylyl molybdenum cofactor + Diphosphate (R11581, EC 2.7.7.77). Catalysed by molybdenum cofactor guanylyltransferase: mobA (LJN55_23095).
* Ureidoacrylate <=> Aminoacrylate. Ureidoacrylate + H2O <=> Aminoacrylate + Carbamate (R09980, EC 3.5.1.110). Catalysed by ureidoacrylate peracid hydrolase: rutB.
* 5-Oxoproline <=> L-Glutamate. ATP + 5-Oxoproline + 2 H2O <=> ADP + Orthophosphate + L-Glutamate (R00251, EC 3.5.2.9). Catalysed by 5-oxoprolinase (ATP-hydrolysing) subunit B: pxpB (LJN55_06335); 5-oxoprolinase (ATP-hydrolysing) subunit C: LJN55_06340.
* Propanoate <=> Propanoyl-CoA. ATP + Propanoate + CoA <=> AMP + Diphosphate + Propanoyl-CoA (R00925, EC 6.2.1.1). Catalysed by acetyl-CoA synthetase: acs.
* Propanoate <=> Propanoyl phosphate. ATP + Propanoate <=> ADP + Propanoyl phosphate (R01353, EC 2.7.2.1). Catalysed by acetate kinase: ackA.
* D-Tagatose 6-phosphate <=> D-Tagatose 1,6-bisphosphate. D-Tagatose 6-phosphate + ATP <=> D-Tagatose 1,6-bisphosphate + ADP (R03236, EC 2.7.1.11). Catalysed by 6-phosphofructokinase 1: pfkA.
* D-Tagatose 1,6-bisphosphate <=> D-Glyceraldehyde 3-phosphate. D-Tagatose 1,6-bisphosphate <=> Glycerone phosphate + D-Glyceraldehyde 3-phosphate (R01069, EC 4.1.2.40). Catalysed by D-tagatose-1,6-bisphosphate aldolase subunit GatZ/KbaZ: gatZ (LJN55_03755).
* D-Tagatose 6-phosphate <=> D-Tagatose 1,6-bisphosphate. CTP + D-Tagatose 6-phosphate <=> CDP + D-Tagatose 1,6-bisphosphate (R03237, EC 2.7.1.11). Catalysed by 6-phosphofructokinase 1: pfkA.
* D-Tagatose 6-phosphate <=> D-Tagatose 1,6-bisphosphate. UTP + D-Tagatose 6-phosphate <=> UDP + D-Tagatose 1,6-bisphosphate (R03238, EC 2.7.1.11). Catalysed by 6-phosphofructokinase 1: pfkA.
* D-Tagatose 6-phosphate <=> D-Tagatose 1,6-bisphosphate. ITP + D-Tagatose 6-phosphate <=> IDP + D-Tagatose 1,6-bisphosphate (R03239, EC 2.7.1.11). Catalysed by 6-phosphofructokinase 1: pfkA.
* myo-Inositol 4-phosphate <=> myo-Inositol. myo-Inositol 4-phosphate + H2O <=> myo-Inositol + Orthophosphate (R01186, EC 3.1.3.25). Catalysed by myo-inositol-1(or 4)-monophosphatase: LJN55_09245, suhB.
* 4-Aminobutyraldehyde <=> 4-Aminobutanoate. 4-Aminobutyraldehyde + NADP+ + H2O <=> 4-Aminobutanoate + NADPH + H+ (R01986, EC 1.2.1.3). Catalysed by aldehyde dehydrogenase (NAD+): LJN55_09530.
* 4-Aminobutyraldehyde <=> 4-Aminobutanoate. 4-Aminobutyraldehyde + NAD+ + H2O <=> 4-Aminobutanoate + NADH + H+ (R02549, EC 1.2.1.3). Catalysed by aldehyde dehydrogenase (NAD+): LJN55_09530.
* Putrescine <=> N-Acetylputrescine. Acetyl-CoA + Putrescine <=> CoA + N-Acetylputrescine (R01154, EC 2.3.1.57). Catalysed by diamine N-acetyltransferase: speG (LJN55_17625).
* 3,4-Dihydroxymandelaldehyde <=> 3,4-Dihydroxyphenylethyleneglycol. 3,4-Dihydroxyphenylethyleneglycol + NAD+ <=> 3,4-Dihydroxymandelaldehyde + NADH + H+ (R04880, EC 1.1.1.1). Catalysed by S-(hydroxymethyl)glutathione dehydrogenase / alcohol dehydrogenase: LJN55_15515; acetaldehyde dehydrogenase / alcohol dehydrogenase: adhE; alcohol dehydrogenase, propanol-preferring: adhP.
* N-Methylhydantoin <=> N-Carbamoylsarcosine. ATP + N-Methylhydantoin + 2 H2O <=> ADP + Orthophosphate + N-Carbamoylsarcosine (R03187, EC 3.5.2.14). Catalysed by N-methylhydantoinase B: LJN55_09605.
* L-Glutamate 5-semialdehyde <=> L-Glutamate. L-Glutamate 5-semialdehyde + NAD+ + H2O <=> L-Glutamate + NADH + H+ (R00245, EC 1.2.1.88). Catalysed by RHH-type transcriptional regulator, proline utilization regulon repressor / proline dehydrogenase / delta 1-pyrroline-5-carboxylate dehydrogenase: putA.
* 3'-Phosphoadenylyl sulfate <=> Adenylyl sulfate. 3'-Phosphoadenylyl sulfate + H2O <=> Adenylyl sulfate + Orthophosphate (R00508, EC 3.1.3.7). Catalysed by 3'(2'), 5'-bisphosphate nucleotidase: cysQ (LJN55_20700).
* Galactitol <=> Galactitol 1-phosphate. Galactitol + Protein N(pi)-phospho-L-histidine <=> Galactitol 1-phosphate + Protein histidine (R05570, EC 2.7.1.200). Catalysed by galactitol PTS system EIIA component: gatA (LJN55_03750), gatA (LJN55_14020); galactitol PTS system EIIB component: gatB (LJN55_03745), LJN55_14015; galactitol PTS system EIIC component: LJN55_03740, LJN55_14010.
* Galactitol 1-phosphate <=> D-Tagatose 6-phosphate. Galactitol 1-phosphate + NAD+ <=> D-Tagatose 6-phosphate + NADH + H+ (R05571, EC 1.1.1.251). Catalysed by galactitol-1-phosphate 5-dehydrogenase: LJN55_03735.
* D-Galactose <=> D-Tagatose (R13545, EC 5.3.1.4). Catalysed by L-arabinose isomerase: araA.
* Raffinose <=> Sucrose. Raffinose + H2O <=> D-Galactose + Sucrose (R01103, EC 3.2.1.22). Catalysed by alpha-galactosidase: LJN55_08785.
* Melibiose <=> D-Glucose. Melibiose + H2O <=> D-Galactose + D-Glucose (R01101, EC 3.2.1.22). Catalysed by alpha-galactosidase: LJN55_08785.
* D-Gal alpha 1->6D-Gal alpha 1->6D-Glucose <=> D-Galactose. D-Gal alpha 1->6D-Gal alpha 1->6D-Glucose + H2O <=> D-Galactose + Melibiose (R05549, EC 3.2.1.22). Catalysed by alpha-galactosidase: LJN55_08785.
* Raffinose <=> Stachyose. Stachyose + H2O <=> Raffinose + D-Galactose (R03634, EC 3.2.1.22). Catalysed by alpha-galactosidase: LJN55_08785.
* sn-Glycerol 3-phosphate <=> Glycerone phosphate. sn-Glycerol 3-phosphate + NAD+ <=> Glycerone phosphate + NADH + H+ (R00842, EC 1.1.1.94). Catalysed by glycerol-3-phosphate dehydrogenase (NAD(P)+): gpsA (LJN55_22780).
* sn-Glycerol 3-phosphate <=> Glycerone phosphate. sn-Glycerol 3-phosphate + NADP+ <=> Glycerone phosphate + NADPH + H+ (R00844, EC 1.1.1.94). Catalysed by glycerol-3-phosphate dehydrogenase (NAD(P)+): gpsA.
* sn-Glycerol 3-phosphate <=> Glycerone phosphate. sn-Glycerol 3-phosphate + FAD <=> Glycerone phosphate + FADH2 (R00848, EC 1.1.5.3). Catalysed by glycerol-3-phosphate dehydrogenase: glpD (LJN55_01660).
* sn-Glycerol 3-phosphate <=> 1-Acyl-sn-glycerol 3-phosphate. Acyl phosphate + sn-Glycerol 3-phosphate <=> 1-Acyl-sn-glycerol 3-phosphate + Orthophosphate (R12241, EC 2.3.1.275). Catalysed by acyl phosphate:glycerol-3-phosphate acyltransferase: plsY (LJN55_03140).
* 1-Organyl-2-lyso-sn-glycero-3-phosphocholine <=> 1-Radyl-2-acyl-sn-glycero-3-phosphocholine. 1-Radyl-2-acyl-sn-glycero-3-phosphocholine + H2O <=> 1-Organyl-2-lyso-sn-glycero-3-phosphocholine + Carboxylate (R07387, EC 3.1.1.4). Catalysed by phospholipase A1/A2: pldA.
* 1,2-Diacyl-sn-glycerol <=> Phosphatidate. ATP + 1,2-Diacyl-sn-glycerol <=> ADP + Phosphatidate (R02240, EC 2.7.1.107). Catalysed by diacylglycerol kinase (ATP): LJN55_21530.
* N-Acetyl-D-glucosamine 6-phosphate <=> D-Glucosamine 6-phosphate. N-Acetyl-D-glucosamine 6-phosphate + H2O <=> D-Glucosamine 6-phosphate + Acetate (R02059, EC 3.5.1.25). Catalysed by N-acetylglucosamine-6-phosphate deacetylase: nagA (LJN55_06240).
* N-Acetyl-D-glucosamine 6-phosphate <=> N-Acetylmuramic acid 6-phosphate. (R)-Lactate + N-Acetyl-D-glucosamine 6-phosphate <=> N-Acetylmuramic acid 6-phosphate + H2O (R08555, EC 4.2.1.126). Catalysed by N-acetylmuramic acid 6-phosphate etherase: murQ (LJN55_17440).
* 3-(Methylthio)propanoate <=> 1,2-Dihydroxy-5-(methylthio)pent-1-en-3-one. 1,2-Dihydroxy-5-(methylthio)pent-1-en-3-one + Oxygen <=> 3-(Methylthio)propanoate + Formate + CO (R07363, EC 1.13.11.53). Catalysed by 1,2-dihydroxy-3-keto-5-methylthiopentene dioxygenase: LJN55_04505.
* Phytic acid <=> Inositol 1,2,3,5,6-pentakisphosphate. Phytic acid + H2O <=> Inositol 1,2,3,5,6-pentakisphosphate + Orthophosphate (R03372, EC 3.1.3.26). Catalysed by 4-phytase / acid phosphatase: LJN55_04955.
* Lactosylceramide <=> Globotriaosylceramide. H2O + Globotriaosylceramide <=> D-Galactose + Lactosylceramide (R05961, EC 3.2.1.22). Catalysed by alpha-galactosidase: LJN55_08785.
* Globotriaosylceramide <=> Globoside. H2O + Globoside <=> N-Acetyl-D-galactosamine + Globotriaosylceramide (R05963, EC 3.2.1.52). Catalysed by hexosaminidase: LJN55_02820.
* GM3 <=> GM2. GM2 + H2O <=> GM3 + N-Acetyl-D-galactosamine (R06004, EC 3.2.1.52). Catalysed by hexosaminidase: LJN55_02820.
* Pectate <=> 4-(4-Deoxy-alpha-D-gluc-4-enuronosyl)-D-galacturonate. Pectate <=> 4-(4-Deoxy-alpha-D-gluc-4-enuronosyl)-D-galacturonate + Pectate (R02361, EC 4.2.2.9). Catalysed by pectate disaccharide-lyase: LJN55_00455.
* CDP-diacylglycerol <=> Phosphatidylglycerophosphate. CDP-diacylglycerol + sn-Glycerol 3-phosphate <=> CMP + Phosphatidylglycerophosphate (R01801, EC 2.7.8.5). Catalysed by CDP-diacylglycerol---glycerol-3-phosphate 3-phosphatidyltransferase: pgsA (LJN55_07915).
* Phosphatidylglycerophosphate <=> Phosphatidylglycerol. Phosphatidylglycerophosphate + H2O <=> Phosphatidylglycerol + Orthophosphate (R02029, EC 3.1.3.27). Catalysed by phosphatidylglycerophosphatase A: pgpA (LJN55_05035); phosphatidylglycerophosphatase B: pgpB (LJN55_12630).
* Cardiolipin <=> Phosphatidylglycerol. 2 Phosphatidylglycerol <=> Cardiolipin + Glycerol (R07390, EC 2.7.8.-). Catalysed by cardiolipin synthase A/B: clsB (LJN55_06770), cls (LJN55_12805).
* D-Glucose 6-phosphate <=> D-Glucose. ATP + D-Glucose <=> ADP + D-Glucose 6-phosphate (R00299, EC 2.7.1.2). Catalysed by glucokinase: glk.
* D-Glucose 6-phosphate <=> D-Fructose 6-phosphate (R00771, EC 5.3.1.9). Catalysed by glucose-6-phosphate isomerase: pgi.
* Lactosylceramide sulfate <=> Gangliotriaosylceramide-II3 sulfate. Gangliotriaosylceramide-II3 sulfate + H2O <=> Lactosylceramide sulfate + N-Acetyl-D-galactosamine (R12963, EC 3.2.1.52). Catalysed by hexosaminidase: LJN55_02820.
* Glutathione <=> Cys-Gly. Glutathione + H2O <=> Cys-Gly + L-Glutamate (R00494, EC 3.4.19.13). Catalysed by gamma-glutamyltranspeptidase / glutathione hydrolase: ggt (LJN55_01580).
* Cys-Gly <=> Glycine + L-Cysteine. Cys-Gly + H2O <=> L-Cysteine + Glycine (R00899, EC 3.4.11.1, 3.4.11.2, 3.4.11.23, 3.4.13.-). Catalysed by leucyl aminopeptidase: pepA (LJN55_02880); aminopeptidase N: pepN (LJN55_07605); dipeptidase D: pepD (LJN55_04545); PepB aminopeptidase: pepB (LJN55_17340).
* Glutathione <=> (5-L-Glutamyl)-L-amino acid. Glutathione + L-Amino acid <=> Cys-Gly + (5-L-Glutamyl)-L-amino acid (R01262, EC 2.3.2.2). Catalysed by gamma-glutamyltranspeptidase / glutathione hydrolase: ggt.
* Glutathione <=> R-S-Glutathione. RX + Glutathione <=> Halide + R-S-Glutathione (R03522, EC 2.5.1.18). Catalysed by glutathione S-transferase: gstA (LJN55_10675), LJN55_10685, yfcF (LJN55_16070), LJN55_21285, gstA (LJN55_21335), LJN55_22485.
* R-S-Glutathione <=> R-S-Cysteinylglycine. R-S-Glutathione + H2O <=> R-S-Cysteinylglycine + L-Glutamate (R03916, EC 2.3.2.2). Catalysed by gamma-glutamyltranspeptidase / glutathione hydrolase: ggt.
* R-S-Cysteinylglycine <=> S-Substituted L-cysteine. R-S-Cysteinylglycine + H2O <=> S-Substituted L-cysteine + Glycine (R04951, EC 3.4.11.1, 3.4.11.2, 3.4.11.23, 3.4.13.-). Catalysed by leucyl aminopeptidase: pepA; aminopeptidase N: pepN; dipeptidase D: pepD; PepB aminopeptidase: pepB.
* Glutathione disulfide <=> Glutathione. 2 Glutathione + NADP+ <=> Glutathione disulfide + NADPH + H+ (R00115, EC 1.8.1.7). Catalysed by glutathione reductase (NADPH): gorA (LJN55_01155), gorA (LJN55_14040).
* Glutathione <=> 5-Oxoproline + Cys-Gly. Glutathione <=> Cys-Gly + 5-Oxoproline (R11861, EC 4.3.2.7). Catalysed by glutathione-specific gamma-glutamylcyclotransferase: LJN55_10120.
* Glutathione disulfide <=> Glutathione. Hydrogen peroxide + 2 Glutathione <=> Glutathione disulfide + 2 H2O (R00274, EC 1.11.1.9). Catalysed by glutathione peroxidase: LJN55_10395, LJN55_14640.
* Glutathione disulfide <=> Glutathione. 2 Glutathione + ROOH <=> Glutathione disulfide + H2O + ROH (R12578, EC 1.11.1.27). Catalysed by glutathione-dependent peroxiredoxin: LJN55_22325.

The pathway described above: Metabolic pathways - Erwinia rhapontici
KEGG pathway erp01100
